One subsystem of AGORA2 Blautia nov ERR1022295, a genome-scale metabolic model of Blautia nov ERR1022295, version 2.01: 10 reactions and 14 genes.

reaction | equation | compartment | EC | gene rule | PMID
5aizc decarboxylase | 5-amino-1-(5-phospho-D-ribosyl)imidazole-4-carboxylate + H+ -> 5-amino-1-(5-phospho-D-ribosyl)imidazole + CO2 | cytosol | 4.1.1.21 | (unknown gene and ERR1022295.contigs.RAST.CDS.2577) or ERR1022295.contigs.RAST.CDS.2577 | -
5-Nucleotidase (IMP) | H2O + IMP -> Inosine + phosphate | cytosol | 3.1.3.5, 3.1.3.99 | ERR1022295.contigs.RAST.CDS.1031 or ERR1022295.contigs.RAST.CDS.2033 or ERR1022295.contigs.RAST.CDS.2034 | -
Purine-Nucleoside Phosphorylase (Inosine) | Inosine + phosphate <-> Hypoxanthine + alpha-D-Ribose 1-phosphate | cytosol | 2.4.2.1, 2.4.2.15 | ERR1022295.contigs.RAST.CDS.325 | -
Purine-Nucleoside Phosphorylase (Deoxyinosine) | Deoxyinosine + phosphate <-> 2-Deoxy-D-ribose 1-phosphate + Hypoxanthine | cytosol | 2.4.2.1, 2.4.2.4 | ERR1022295.contigs.RAST.CDS.325 | -
Purine-Nucleoside Phosphorylase (Deoxyadenosine) | 2-deoxyadenosine + phosphate <-> 2-Deoxy-D-ribose 1-phosphate + Adenine | cytosol | 2.4.2.1 | ERR1022295.contigs.RAST.CDS.325 | -
Purine-Nucleoside Phosphorylase (Deoxyguanosine) | Deoxyguanosine + phosphate <-> 2-Deoxy-D-ribose 1-phosphate + Guanine | cytosol | 2.4.2.1, 2.4.2.4 | ERR1022295.contigs.RAST.CDS.325 | -
Guanine Deaminase | Guanine + H2O + H+ -> Ammonium + Xanthine | cytosol | 3.5.4.3 | ERR1022295.contigs.RAST.CDS.2665 | -
xanthine phosphoribosyltransferase | 5-Phospho-alpha-D-ribose 1-diphosphate + Xanthine -> Diphosphate + Xanthosine 5-phosphate | cytosol | 2.4.2.22, 2.4.2.8 | ERR1022295.contigs.RAST.CDS.1331 or ERR1022295.contigs.RAST.CDS.1380 | -
Xanthine:NAD+ Oxidoreductase | H2O + NAD+ + Xanthine -> H+ + NADH + Urate | cytosol | 1.17.1.4 | ERR1022295.contigs.RAST.CDS.1707 and (ERR1022295.contigs.RAST.CDS.1673 or ERR1022295.contigs.RAST.CDS.1706) and (ERR1022295.contigs.RAST.CDS.2022 or ERR1022295.contigs.RAST.CDS.1703 or ERR1022295.contigs.RAST.CDS.1705) | -
Purine-Nucleoside Phosphorylase (Guanosine) | Guanosine + phosphate <-> Guanine + alpha-D-Ribose 1-phosphate | cytosol | 2.4.2.1, 2.4.2.15 | ERR1022295.contigs.RAST.CDS.325 | -

Genes: ERR1022295.contigs.RAST.CDS.2577, ERR1022295.contigs.RAST.CDS.2665, ERR1022295.contigs.RAST.CDS.1031, ERR1022295.contigs.RAST.CDS.2033, ERR1022295.contigs.RAST.CDS.2034, ERR1022295.contigs.RAST.CDS.325, ERR1022295.contigs.RAST.CDS.1331, ERR1022295.contigs.RAST.CDS.1380, ERR1022295.contigs.RAST.CDS.1707, ERR1022295.contigs.RAST.CDS.1673, ERR1022295.contigs.RAST.CDS.1706, ERR1022295.contigs.RAST.CDS.2022, ERR1022295.contigs.RAST.CDS.1703, ERR1022295.contigs.RAST.CDS.1705

Subsystem: Purine catabolism